Pathway: Valine, leucine and isoleucine biosynthesis - Pseudarthrobacter sp. Fe7
KEGG pathway psfe00290
Organism: Pseudarthrobacter sp. Fe7 (Prokaryotes > Bacteria > Actinomycetota > Pseudarthrobacter)
Genes are placed on KEGG's reference pathway by orthology. The organism may not use every step.
Only part of this genome's gene assignments is listed here.
Class: Metabolism > Amino acid metabolism

[Valine/isoleucine biosynthesis, pyruvate => valine / 2-oxobutanoate => isoleucine (module M00019, partly present)]
1. Pyruvate => (S)-2-Acetolactate. Reaction R00226.
2. (S)-2-Acetolactate <=> 3-Hydroxy-3-methyl-2-oxobutanoic acid (R05071, EC 1.1.1.86). Catalysed by ketol-acid reductoisomerase: ilvC (NG819_11620).
3. 3-Hydroxy-3-methyl-2-oxobutanoic acid <=> (R)-2,3-Dihydroxy-3-methylbutanoate. (R)-2,3-Dihydroxy-3-methylbutanoate + NADP+ <=> 3-Hydroxy-3-methyl-2-oxobutanoic acid + NADPH + H+ (R04440, EC 1.1.1.86). Catalysed by ketol-acid reductoisomerase: ilvC.
- Alternative to steps 2-3: (S)-2-Acetolactate => (R)-2,3-Dihydroxy-3-methylbutanoate. (R)-2,3-Dihydroxy-3-methylbutanoate + NADP+ <=> (S)-2-Acetolactate + NADPH + H+ (R04439, EC 1.1.1.86). Catalysed by ketol-acid reductoisomerase: ilvC.
4. (R)-2,3-Dihydroxy-3-methylbutanoate => 3-Methyl-2-oxobutanoic acid. (R)-2,3-Dihydroxy-3-methylbutanoate <=> 3-Methyl-2-oxobutanoic acid + H2O (R04441, EC 4.2.1.9). Catalysed by dihydroxy-acid dehydratase: ilvD (NG819_06135), ilvD (NG819_11605).
5. 3-Methyl-2-oxobutanoic acid => L-Valine. Reaction R01214.
6. New starting compound: 2-Oxobutanoate => (S)-2-Aceto-2-hydroxybutanoate. Reaction R08648.
7. (S)-2-Aceto-2-hydroxybutanoate <=> (R)-3-Hydroxy-3-methyl-2-oxopentanoate (R05069, EC 1.1.1.86). Catalysed by ketol-acid reductoisomerase: ilvC.
8. (R)-3-Hydroxy-3-methyl-2-oxopentanoate <=> (R)-2,3-Dihydroxy-3-methylpentanoate. (R)-2,3-Dihydroxy-3-methylpentanoate + NADP+ <=> (R)-3-Hydroxy-3-methyl-2-oxopentanoate + NADPH + H+ (R05068, EC 1.1.1.86). Catalysed by ketol-acid reductoisomerase: ilvC.
9. (R)-2,3-Dihydroxy-3-methylpentanoate => (S)-3-Methyl-2-oxopentanoic acid. (R)-2,3-Dihydroxy-3-methylpentanoate <=> (S)-3-Methyl-2-oxopentanoic acid + H2O (R05070, EC 4.2.1.9). Catalysed by dihydroxy-acid dehydratase: ilvD.
10. (S)-3-Methyl-2-oxopentanoic acid => L-Isoleucine. Reaction R02199.

[Further reactions]
- (R)-2-Methylmalate => 2-Methylmaleate. (R)-2-Methylmalate <=> 2-Methylmaleate + H2O (R03896, EC 4.2.1.35). Catalysed by 3-isopropylmalate/(R)-2-methylmalate dehydratase small subunit: leuD (NG819_11730).
- 2-Methylmaleate => D-erythro-3-Methylmalate. 2-Methylmaleate + H2O <=> D-erythro-3-Methylmalate (R03898, EC 4.2.1.35). Catalysed by 3-isopropylmalate/(R)-2-methylmalate dehydratase small subunit: leuD.
- 3-Methyl-2-oxobutanoic acid + Acetyl-CoA => alpha-Isopropylmalate. alpha-Isopropylmalate + CoA <=> Acetyl-CoA + 3-Methyl-2-oxobutanoic acid + H2O (R01213, EC 2.3.3.13). Catalysed by 2-isopropylmalate synthase: leuA (NG819_13275).
- alpha-Isopropylmalate <=> 2-Isopropylmaleate. alpha-Isopropylmalate <=> 2-Isopropylmaleate + H2O (R03968, EC 4.2.1.33). Catalysed by 3-isopropylmalate/(R)-2-methylmalate dehydratase small subunit: leuD.
- (2R,3S)-3-Isopropylmalate <=> 2-Isopropylmaleate. (2R,3S)-3-Isopropylmalate <=> 2-Isopropylmaleate + H2O (R04001, EC 4.2.1.33). Catalysed by 3-isopropylmalate/(R)-2-methylmalate dehydratase small subunit: leuD.
- 3-Methyl-2-oxobutanoic acid <=> L-Valine. L-Valine + Pyruvate <=> 3-Methyl-2-oxobutanoic acid + L-Alanine (R01215, EC 2.6.1.66). Catalysed by alanine-synthesizing transaminase: NG819_03820.
